One subsystem of AGORA2 Clostridium sp Marseille P2538, a genome-scale metabolic model of Clostridium sp Marseille P2538, version 2.01: 11 reactions and 8 genes.

1. O-Phospho-4-hydroxy-L-threonine:2-oxoglutarate aminotransferase, EC 2.6.1.52
   L-glutamate + 2-Oxo-3-hydroxy-4-phosphobutanoate <-> 2-Oxoglutarate + O-Phospho-4-hydroxy-L-threonine  (cytosol)
   Genes: BN6689_RS07865

2. 4-Hydroxy-L-threonine synthase, EC 4.2.3.1
   H2O + O-Phospho-4-hydroxy-L-threonine -> 4-Hydroxy-L-threonine + phosphate  (cytosol)
   Genes: BN6689_RS14265

3. NAD-dependent threonine 4-phosphate dehydrogenase, EC 1.1.1.262
   NAD+ + O-Phospho-4-hydroxy-L-threonine <-> 2-Amino-3-oxo-4-phosphonooxybutyrate + H+ + NADH  (cytosol)
   Genes: BN6689_RS03935 or BN6689_RS16745

4. 4-(phosphonooxy)threonine:NAD oxidoreductase
   NAD+ + O-Phospho-4-hydroxy-L-threonine <-> 3-Amino-2-oxopropyl phosphate + CO2 + NADH  (cytosol)
   Genes: BN6689_RS03935 or BN6689_RS16745

5. Pyridoxamine Kinase, EC 2.7.1.35
   ATP + Pyridoxamine -> ADP + H+ + Pyridoxamine 5-phosphate  (cytosol)
   Genes: BN6689_RS04120

6. Pyridoxamine 5-Phosphate Oxidase, EC 1.4.3.5
   H2O + O2 + Pyridoxamine 5-phosphate -> Hydrogen peroxide + Ammonium + Pyridoxal 5-phosphate  (cytosol)
   Genes: BN6689_RS06010

7. Pyridoxal 5-Phosphate Phosphatase, EC 3.1.3.74
   H2O + Pyridoxal 5-phosphate -> phosphate + Pyridoxal  (cytosol)
   Genes: BN6689_RS18035 or BN6689_RS17340

8. Pyridoxal Kinase, EC 2.7.1.35
   ATP + Pyridoxal -> ADP + H+ + Pyridoxal 5-phosphate  (cytosol)
   Genes: BN6689_RS04120

9. Pyridoxine Kinase, EC 2.7.1.35
   ATP + Pyridoxine -> ADP + H+ + Pyridoxine 5-phosphate  (cytosol)
   Genes: BN6689_RS04120

10. Pyridoxine 5-Phosphate Oxidase, EC 1.4.3.5
   O2 + Pyridoxine 5-phosphate -> Hydrogen peroxide + Pyridoxal 5-phosphate  (cytosol)
   Genes: BN6689_RS06010

11. pyridoxine 5-phosphate oxidase (anaerboic, EC 1.4.3.5
   NAD+ + Pyridoxine 5-phosphate -> H+ + NADH + Pyridoxal 5-phosphate  (cytosol)

Genes: BN6689_RS14265, BN6689_RS07865, BN6689_RS06010, BN6689_RS03935, BN6689_RS16745, BN6689_RS04120, BN6689_RS18035, BN6689_RS17340

Subsystem: Vitamin B6 metabolism